One subsystem of Path2Models BMID000000141954, a genome-scale metabolic model of Salmonella typhimurium (strain 4/74): 4 reactions and 3 genes.
The model assigns no subsystems; reactions are grouped by the KEGG pathway of their KEGG reaction, so a group may be only a fragment of its pathway. Arrows are two-way because the pipeline did not curate directions.

reaction | equation | compartment | EC | gene rule | PMID
Glutathione: 15-HPETE oxidoreductase | 15(S)-HPETE(1-) + 2 glutathione ⇌ glutathione disulfide(2-) + H2O + 15(S)-HETE(1-) | intracellular | 1.11.1.9 | STM474_1345 | -
Glutathione: 5-HPETE oxidoreductase | 2 glutathione + 5(S)-HPTE ⇌ glutathione disulfide(2-) + H2O + 5-hydroxy-6E,8Z,11Z,14Z-icosatetraenoate | intracellular | 1.11.1.9 | STM474_1345 | -
Phosphatidylcholine 2-acylhydrolase | arachidonate + 1-acylglycerophosphocholine ⇌ a 1,2-diacyl-sn-glycero-3-phosphocholine + H2O | intracellular | 3.1.1.4 | STM474_4135 | -
(5-Glutamyl)-peptide:amino-acid 5-glutamyltransferase | H(+) + an L-amino acid + leukotriene C4 ⇌ 5-L-glutamyl amino acid + leukotriene D4 | intracellular | 2.3.2.2 | STM474_3718 | -

Subsystem: Arachidonic acid metabolism